lipid IVA biosynthesis in an organism or community that the file does not name
Subsystem of 2_gapfilling_blastp (AuReMe/MeneVal), a genome-scale metabolic model of an organism or community that the file does not name. It holds 6 reactions and 6 genes.

1. Acyl-[acyl-carrier-protein]--UDP-N- acetylglucosamine O-acyltransferase
   UDP-N-acetyl-α-D-glucosamine + a (3R)-3-hydroxytetradecanoyl-[acp] -> UDP-3-O-[(3R)-3-hydroxymyristoyl]-N-acetyl-α-D-glucosamine + a soluble [acyl-carrier protein]  (cytosol)
   Genes: (c0218) or (c0216)

2. UDP-3-O-[3-hydroxymyristoyl] N-acetylglucosamine deacetylase
   UDP-3-O-[(3R)-3-hydroxymyristoyl]-N-acetyl-α-D-glucosamine + H2O -> UDP-3-O-(3-hydroxymyristoyl)-α-D-glucosamine + acetate  (cytosol)
   Genes: c0114

3. UDP-3-O-[3-hydroxymyristoyl] glucosamine N-acyltransferase
   a (3R)-3-hydroxytetradecanoyl-[acp] + UDP-3-O-(3-hydroxymyristoyl)-α-D-glucosamine -> UDP-2-N,3-O-bis[(3R)-3-hydroxytetradecanoyl]-α-D-glucosamine + a soluble [acyl-carrier protein] + H+  (cytosol)
   Genes: c0216

4. Lipid-A-disaccharide synthase
   lipid X (E. coli) + UDP-2-N,3-O-bis[(3R)-3-hydroxytetradecanoyl]-α-D-glucosamine -> H+ + lipid A disaccharide (E. coli) + UDP  (cytosol)
   Genes: c0219

5. ATP:2,3,2',3'-tetrakis(3-hydroxytetradecanoyl)-D-glucosaminyl-beta-
   lipid A disaccharide (E. coli) + ATP -> H+ + lipid IVA (E. coli) + ADP  (cytosol)
   Genes: predicted_EcHS_A1022_vs_AE014075.1;predicted_LF82_1229_vs_AE014075.1;predicted_ECIAI1_0956_vs_AE014075.1;predicted_UTI89_C0986_vs_AE014075.1;predicted_EC042_1005_vs_AE014075.1

6. UDP-2,3-diacylglucosamine hydrolase
   H2O + UDP-2-N,3-O-bis[(3R)-3-hydroxytetradecanoyl]-α-D-glucosamine -> 2 H+ + lipid X (E. coli) + UMP  (cytosol)
   Genes: c0639